One subsystem of Path2Models BMID000000142091, a genome-scale metabolic model of Natronobacterium gregoryi (strain ATCC 43098 / CCM 3738 / NCIMB 2189 / SP2): 28 reactions and 26 genes.
The model assigns no subsystems; reactions are grouped by the KEGG pathway of their KEGG reaction, so a group may be only a fragment of its pathway. Arrows are two-way because the pipeline did not curate directions.

1. 5-phosphoribosylamine:diphosphate phospho-alpha-D-ribosyltransferase (glutamate-amidating), EC 2.4.2.14
   H2O + L-glutamine zwitterion + 5-phosphoribosyl diphosphate <-> diphosphate(3-) + 5-phosphonato-D-ribosylaminium(1-) + L-glutamate  (intracellular)
   Genes: purF
   KEGG R01072

2. hydrogen-carbonate:L-glutamine amido-ligase (ADP-forming, carbamate-phosphorylating), EC 6.3.5.5
   H2O + 2 ATP + L-glutamine zwitterion + bicarbonate <-> 2 H(+) + carbamoyl phosphate(2-) + 2 ADP + L-glutamate + phosphate  (intracellular)
   Genes: carA or carB
   KEGG R00575

3. carbamoyl-phosphate:L-aspartate carbamoyltransferase, EC 2.1.3.2
   H(+) + N-carbamoyl-L-aspartate(2-) + phosphate <-> carbamoyl phosphate(2-) + L-aspartate(1-)  (intracellular)
   Genes: pyrI or pyrB
   KEGG R01397

4. IMP:L-aspartate ligase (GDP-forming), EC 6.3.4.4
   H(+) + IMP(2-) + L-aspartate(1-) + GTP <-> 2 H(+) + GDP(2-) + N(6)-(1,2-dicarboxylatoethyl)-AMP(4-) + phosphate  (intracellular)
   Genes: NATGR_RS04100
   KEGG R01135

5. N6-(1,2-dicarboxyethyl)AMP AMP-lyase (fumarate-forming), EC 4.3.2.2
   AMP + fumarate(2-) <-> N(6)-(1,2-dicarboxylatoethyl)-AMP(4-)  (intracellular)
   Genes: purB
   KEGG R01083

6. L-aspartate:L-glutamine amido-ligase (AMP-forming), EC 6.3.5.4
   H2O + ATP + L-glutamine zwitterion + L-aspartate(1-) <-> H(+) + diphosphate(3-) + AMP + L-asparagine zwitterion + L-glutamate  (intracellular)
   Genes: NATGR_RS10925 or NATGR_RS11580 or NATGR_RS17485 or gltB
   KEGG R00578

7. L-aspartate:ammonia ligase (AMP-forming), EC 6.3.1.1, 6.3.5.4
   H(+) + diphosphate(3-) + AMP + L-asparagine zwitterion <-> NH4(+) + ATP + L-aspartate(1-)  (intracellular)
   Genes: NATGR_RS10925 or NATGR_RS11580 or NATGR_RS17485
   KEGG R00483

8. L-Aspartic acid:oxygen oxidoreductase (deaminating), EC 1.4.3.15, 1.4.3.16, 1.4.3.2
   H2O + dioxygen + L-aspartate(1-) <-> NH4(+) + hydrogen peroxide + oxaloacetate  (intracellular)
   Genes: NATGR_RS05540
   KEGG R00357

9. L-glutamate:NAD+ oxidoreductase (deaminating), EC 1.4.1.2, 1.4.1.3, 1.4.1.4
   H2O + NAD(+) + L-glutamate <-> H(+) + NADH(2-) + NH4(+) + 2-oxoglutarate  (intracellular)
   Genes: NATGR_RS02790 or gdhB or NATGR_RS04205 or NATGR_RS14280 or gltB
   KEGG R00243

10. L-Aspartate:2-oxoglutarate aminotransferase, EC 2.6.1.1
   oxaloacetate + L-glutamate <-> 2-oxoglutarate + L-aspartate(1-)  (intracellular)
   Genes: NATGR_RS04205 or NATGR_RS14280
   KEGG R00355

11. L-Glutamate:NADP+ oxidoreductase (transaminating), EC 1.4.1.13
   H(+) + 2-oxoglutarate + L-glutamine zwitterion + NADPH <-> NADP(+) + 2 L-glutamate  (intracellular)
   Genes: gltB or NATGR_RS02790 or NATGR_RS04205 or gdhB or NATGR_RS14280 or NATGR_RS10925 or NATGR_RS11580 or NATGR_RS17485
   KEGG R00114

12. L-glutamate:NAD+ oxidoreductase (transaminating), EC 1.4.1.14
   H(+) + NADH(2-) + 2-oxoglutarate + L-glutamine zwitterion <-> NAD(+) + 2 L-glutamate  (intracellular)
   Genes: gltB or NATGR_RS02790 or NATGR_RS04205 or gdhB or NATGR_RS14280 or NATGR_RS10925 or NATGR_RS11580 or NATGR_RS17485
   KEGG R00093

13. L-Glutamate:NADP+ oxidoreductase (deaminating), EC 1.4.1.13, 1.4.1.2, 1.4.1.3, 1.4.1.4
   H2O + NADP(+) + L-glutamate <-> H(+) + NH4(+) + 2-oxoglutarate + NADPH  (intracellular)
   Genes: NATGR_RS02790 or gdhB or NATGR_RS04205 or NATGR_RS14280 or gltB
   KEGG R00248

14. 4-aminobutanoate:2-oxoglutarate aminotransferase, EC 2.6.1.19
   4-oxobutanoate + L-glutamate <-> 4-aminobutanoate + 2-oxoglutarate  (intracellular)
   Genes: NATGR_RS16380
   KEGG R01648

15. 4-aminobutyrate transaminase (pyruvate dependent), EC 2.6.1.-, 2.6.1.96
   4-oxobutanoate + L-alanine zwitterion <-> 4-aminobutanoate + pyruvate  (intracellular)
   Genes: NATGR_RS16380
   KEGG R10178

16. L-Alanine:glyoxylate aminotransferase, EC 2.6.1.44
   pyruvate + glycine <-> L-alanine zwitterion + glyoxylate  (intracellular)
   Genes: NATGR_RS18430
   KEGG R00369

17. L-Alanine:2-oxoglutarate aminotransferase, EC 2.6.1.2
   pyruvate + L-glutamate <-> 2-oxoglutarate + L-alanine zwitterion  (intracellular)
   Genes: NATGR_RS18430 or NATGR_RS04205 or NATGR_RS14280
   KEGG R00258

18. L-Alanine:NAD+ oxidoreductase (deaminating), EC 1.4.1.1
   H2O + L-alanine zwitterion + NAD(+) <-> H(+) + NADH(2-) + NH4(+) + pyruvate  (intracellular)
   Genes: NATGR_RS18430
   KEGG R00396

19. Succinate-semialdehyde:NAD+ oxidoreductase, EC 1.2.1.16, 1.2.1.24
   2 H(+) + NADH(2-) + succinate(2-) <-> 4-oxobutanoate + H2O + NAD(+)  (intracellular)
   Genes: NATGR_RS02095
   KEGG R00713

20. Succinate-semialdehyde:NADP+ oxidoreductase, EC 1.2.1.16, 1.2.1.79
   2 H(+) + succinate(2-) + NADPH <-> 4-oxobutanoate + H2O + NADP(+)  (intracellular)
   Genes: NATGR_RS02095
   KEGG R00714

21. L-Glutamate:ammonia ligase (ADP-forming), EC 6.3.1.2
   H(+) + L-glutamine zwitterion + ADP + phosphate <-> NH4(+) + ATP + L-glutamate  (intracellular)
   Genes: NATGR_RS11415 or glnA
   KEGG R00253

22. L-glutamine:D-fructose-6-phosphate isomerase (deaminating), EC 2.6.1.16
   L-glutamine zwitterion + beta-D-fructofuranose 6-phosphate(2-) <-> 2-ammonio-2-deoxy-D-glucopyranose 6-phosphate(1-) + L-glutamate  (intracellular)
   Genes: glmS or NATGR_RS10180
   KEGG R00768

23. L-Glutamine amidohydrolase, EC 1.4.1.13, 1.4.7.1, 3.5.1.2, 3.5.1.38, 4.3.3.6, 6.3.5.4, 6.3.5.5
   H2O + L-glutamine zwitterion <-> NH4(+) + L-glutamate  (intracellular)
   Genes: NATGR_RS11415 or glnA
   KEGG R00256

24. L-Asparagine amidohydrolase, EC 3.5.1.1, 3.5.1.38, 3.5.5.4
   NH4(+) + L-aspartate(1-) <-> L-asparagine zwitterion + H2O  (intracellular)
   Genes: NATGR_RS10925 or NATGR_RS11580 or NATGR_RS17485
   KEGG R00485

25. Carbon-dioxide:ammonia ligase (ADP-forming,carbamate-phosphorylating), EC 6.3.4.16
   3 H(+) + carbamoyl phosphate(2-) + 2 ADP + phosphate <-> CO(2) + NH4(+) + H2O + 2 ATP  (intracellular)
   Genes: arcC
   KEGG R00149

26. L-alanine:oxaloacetate aminotransferase, EC 2.6.1.12
   pyruvate + L-aspartate(1-) <-> L-alanine zwitterion + oxaloacetate  (intracellular)
   Genes: NATGR_RS18430
   KEGG R00400

27. L-Citrulline:L-aspartate ligase (AMP-forming), EC 6.3.4.5
   H(+) + diphosphate(3-) + AMP + (N(omega)-L-arginino)succinate(1-) <-> L-citrulline zwitterion + ATP + L-aspartate(1-)  (intracellular)
   Genes: NATGR_RS07845
   KEGG R01954

28. 2-(Nomega-L-arginino)succinate arginine-lyase (fumarate-forming), EC 4.3.2.1
   L-argininium(1+) + fumarate(2-) <-> (N(omega)-L-arginino)succinate(1-)  (intracellular)
   Genes: argH
   KEGG R01086

Genes: purF, purB, NATGR_RS04100, carA, carB, pyrI, pyrB, NATGR_RS10925, NATGR_RS11580, NATGR_RS17485, gltB, NATGR_RS05540, NATGR_RS04205, NATGR_RS14280, NATGR_RS07845, argH, NATGR_RS18430, NATGR_RS02095, NATGR_RS02790, gdhB, NATGR_RS16380, NATGR_RS11415, glnA, glmS, NATGR_RS10180, arcC

Subsystem: Alanine, aspartate and glutamate metabolism